Glutamate metabolism in an organism or community that the file does not name
Subsystem of TparvaMuguga (maureencarey/paradigm), a genome-scale metabolic model of an organism or community that the file does not name. It holds 4 reactions and 4 genes.
The model file names no subsystems; reactions are grouped by the subsystem or pathway that their identifiers have in BiGG, VMH, KEGG or MetaCyc, so a group may be only a fragment of its pathway.

1. UDP N acetylglucosamine diphosphorylase (UDPACGLP), EC 2.7.7.23
   N-Acetyl-D-glucosamine 1-phosphate + H+ + UTP → Diphosphate + UDP-N-acetyl-D-galactosamine  (cytosol)
   Genes: TP01_0489-t26_1-p1

2. Glutamate dehydrogenase  NAD (GLUDxi), EC 1.4.1.4, 1.4.1.3, 1.4.1.2
   L-Glutamate + H2O + Nicotinamide adenine dinucleotide → 2-Oxoglutarate + H+ + Nicotinamide adenine dinucleotide - reduced + Ammonium  (cytosol)
   Genes: TP04_0883-t26_1-p1

3. Glutamyl-tRNA(Gln) amidotransferase (GLNTRAT), EC 6.3.5.7
   ATP + L-Glutamine + L-Glutamyl-tRNA(Gln) + H2O → ADP + L-Glutaminyl-tRNA(Gln) + L-Glutamate + H+ + Phosphate  (cytosol)
   Genes: (TP01_0031-t26_1-p1 and TP04_0894-t26_1-p1) or TP04_0894-t26_1-p1

4. Glutamine synthetase (GLNS), EC 6.3.1.2
   ATP + L-Glutamate + Ammonium → ADP + L-Glutamine + H+ + Phosphate  (cytosol)

Genes: TP04_0883-t26_1-p1, TP01_0489-t26_1-p1, TP01_0031-t26_1-p1, TP04_0894-t26_1-p1